Cardiolipin Biosynthesis CL(13:0/14:0/14:0/a-17:0) (SMP0666006)

Organism: Rattus norvegicus
Category: Metabolite Pathway / Metabolic
Propagated by homology from SMP0225505

Summary:
Cardiolipin (CL) is an important component of the inner mitochondrial membrane where it constitutes about 20% of the total lipid composition. It is essential for the optimal function of numerous enzymes that are involved in mitochondrial energy metabolism (Wikipedia). Cardiolipin biosynthesis occurs mainly in the mitochondria, but there also exists an alternative synthesis route for CDP-diacylglycerol that takes place in the endoplasmic reticulum. This second route may supplement this pathway. All membrane-localized enzymes are coloured dark green in the image. First, dihydroxyacetone phosphate (or glycerone phosphate) from glycolysis is used by the cytosolic enzyme glycerol-3-phosphate dehydrogenase [NAD(+)] to synthesize sn-glycerol 3-phosphate. Second, the mitochondrial outer membrane enzyme glycerol-3-phosphate acyltransferase esterifies an acyl-group to the sn-1 position of sn-glycerol 3-phosphate to form 1-acyl-sn-glycerol 3-phosphate (lysophosphatidic acid or LPA). Third, the enzyme 1-acyl-sn-glycerol-3-phosphate acyltransferase converts LPA into phosphatidic acid (PA or 1,2-diacyl-sn-glycerol 3-phosphate) by esterifying an acyl-group to the sn-2 position of the glycerol backbone. PA is then transferred to the inner mitochondrial membrane to continue cardiolipin synthesis. Fourth, magnesium-dependent phosphatidate cytidylyltransferase catalyzes the conversion of PA into CDP-diacylglycerol. Fifth, CDP-diacylglycerol--glycerol-3-phosphate 3-phosphatidyltransferase synthesizes phosphatidylglycerophosphate (PGP). Sixth, phosphatidylglycerophosphatase and protein-tyrosine phosphatase dephosphorylates PGP to form phosphatidylglycerol (PG). Last, cardiolipin synthase catalyzes the synthesis of cardiolipin by transferring a phosphatidyl group from a second CDP-diacylglycerol to PG. It requires a divalent metal cation cofactor.

References:
PMID 15057822, PMID 22673903, PMID 15489334, PMID 15632090